# Degradation of aromatic compounds - Thermoanaerobacterium xylanolyticum
KEGG pathway txy01220
Organism: Thermoanaerobacterium xylanolyticum (Prokaryotes > Bacteria > Clostridia > Thermoanaerobacterium)
Projected from a reference pathway through KEGG orthologs, so not all of it need apply to this organism.
Class: Pathway map

Microorganisms are known to be capable of degrading diverse chemical substances including man-made chemicals in the environment that are mostly aromatic compounds. This diagram illustrates combination patterns of reaction modules for biodegradation of aromatic compounds, consisting of three main types of ring dihydroxylation modules, followed by meta- or ortho-cleavage modules, together with an optional preprocessing module for converting methyl group to carboxyl group on the aromatic ring.

Reactions
- Acetaldehyde => Acetyl-CoA. Acetaldehyde + CoA + NAD+ <=> Acetyl-CoA + NADH + H+ (R00228, EC 1.2.1.10). Catalysed by acetaldehyde dehydrogenase / alcohol dehydrogenase: Thexy_2316.
- 1-Hydroxymethylnaphthalene => 1-Naphthaldehyde. 1-Hydroxymethylnaphthalene + NAD+ <=> 1-Naphthaldehyde + NADH + H+ (R06917, EC 1.1.1.1). Catalysed by acetaldehyde dehydrogenase / alcohol dehydrogenase: Thexy_2316.
- (2-Naphthyl)methanol => 2-Naphthaldehyde. (2-Naphthyl)methanol + NAD+ <=> 2-Naphthaldehyde + NADH + H+ (R06927, EC 1.1.1.1). Catalysed by acetaldehyde dehydrogenase / alcohol dehydrogenase: Thexy_2316.
